# Pyruvate metabolism - Rickettsia conorii subsp. heilongjiangensis
KEGG pathway rhe00620
Organism: Rickettsia conorii subsp. heilongjiangensis (Prokaryotes > Bacteria > Alphaproteobacteria > Rickettsia)
Projected from a reference pathway through KEGG orthologs, so not all of it need apply to this organism.
Class: Metabolism > Carbohydrate metabolism

[Pyruvate oxidation, pyruvate => acetyl-CoA (module M00307, complete in this genome)]
(1) Pyruvate + Thiamin diphosphate => 2-(alpha-Hydroxyethyl)thiamine diphosphate. Pyruvate + Thiamin diphosphate <=> 2-(alpha-Hydroxyethyl)thiamine diphosphate + CO2 (R00014, EC 1.2.4.1). Catalysed by pyruvate dehydrogenase E1 component subunit alpha: Rh054_01970; pyruvate dehydrogenase E1 component subunit beta: Rh054_01975.
(2) 2-(alpha-Hydroxyethyl)thiamine diphosphate + Enzyme N6-(lipoyl)lysine <=> [Dihydrolipoyllysine-residue acetyltransferase] S-acetyldihydrolipoyllysine + Thiamin diphosphate (R03270, EC 1.2.4.1). Catalysed by pyruvate dehydrogenase E1 component subunit alpha: Rh054_01970; pyruvate dehydrogenase E1 component subunit beta: Rh054_01975.
(3) [Dihydrolipoyllysine-residue acetyltransferase] S-acetyldihydrolipoyllysine <=> Acetyl-CoA + Enzyme N6-(dihydrolipoyl)lysine. Acetyl-CoA + Enzyme N6-(dihydrolipoyl)lysine <=> CoA + [Dihydrolipoyllysine-residue acetyltransferase] S-acetyldihydrolipoyllysine (R02569, EC 2.3.1.12). Catalysed by pyruvate dehydrogenase E2 component (dihydrolipoyllysine-residue acetyltransferase): Rh054_03905.
Alternative to steps 1-3: Pyruvate => Acetyl-CoA. Pyruvate + CoA + NAD+ <=> Acetyl-CoA + CO2 + NADH + H+ (R00209, EC 1.2.1.104). Catalysed by pyruvate dehydrogenase E1 component subunit alpha: Rh054_01970; pyruvate dehydrogenase E1 component subunit beta: Rh054_01975; dihydrolipoyl dehydrogenase: Rh054_06745, Rh054_04095; pyruvate dehydrogenase E2 component (dihydrolipoyllysine-residue acetyltransferase): Rh054_03905.
(4) Enzyme N6-(dihydrolipoyl)lysine <=> Enzyme N6-(lipoyl)lysine. Enzyme N6-(dihydrolipoyl)lysine + NAD+ <=> Enzyme N6-(lipoyl)lysine + NADH + H+ (R07618, EC 1.8.1.4). Catalysed by dihydrolipoyl dehydrogenase: Rh054_06745, Rh054_04095.

[CAM (Crassulacean acid metabolism), light (module M00169, complete in this genome)]
(1) (S)-Malate <=> Pyruvate + CO2. (S)-Malate + NADP+ <=> Pyruvate + CO2 + NADPH + H+ (R00216, EC 1.1.1.40). Catalysed by malate dehydrogenase (oxaloacetate-decarboxylating)(NADP+): Rh054_02905.
(2) Pyruvate <=> Phosphoenolpyruvate. ATP + Pyruvate + Orthophosphate <=> AMP + Phosphoenolpyruvate + Diphosphate (R00206, EC 2.7.9.1). Catalysed by pyruvate, orthophosphate dikinase: Rh054_03800.

[Further reactions]
Oxaloacetate <=> (S)-Malate. (S)-Malate + NAD+ <=> Oxaloacetate + NADH + H+ (R00342, EC 1.1.1.37). Catalysed by malate dehydrogenase: Rh054_02960.
Acetyl-CoA => Acetoacetyl-CoA. 2 Acetyl-CoA <=> CoA + Acetoacetyl-CoA (R00238, EC 2.3.1.9). Catalysed by acetyl-CoA C-acetyltransferase: Rh054_06225.
(S)-Malate <=> Fumarate. (S)-Malate <=> Fumarate + H2O (R01082, EC 4.2.1.2). Catalysed by fumarate hydratase, class II: fumC (Rh054_05565).

[Compounds on the reference map, across all species]
Pyruvate; Acetyl-CoA; Acetate; Oxaloacetate; Succinate; Formate; Thiamin diphosphate; Phosphoenolpyruvate; Malonyl-CoA; Acetaldehyde; Fumarate; (S)-Malate; (S)-Lactate; Acetyl phosphate; (R)-Lactate; Acetoacetyl-CoA; (S)-Lactaldehyde; Ethanol; Methylglyoxal; (R)-Lactaldehyde; (R)-2-Hydroxybutane-1,2,4-tricarboxylate; (R)-2-Ethylmalate; alpha-Isopropylmalate; Acetylenedicarboxylate; (R)-S-Lactoylglutathione; 2-Hydroxyethylenedicarboxylate; 2-(alpha-Hydroxyethyl)thiamine diphosphate; Acetyl adenylate; 2-Propylmalate; Enzyme N6-(lipoyl)lysine; Enzyme N6-(dihydrolipoyl)lysine; [Dihydrolipoyllysine-residue acetyltransferase] S-acetyldihydrolipoyllysine

[Modules complete in this genome]
Pyruvate oxidation, pyruvate => acetyl-CoA (M00307)
CAM (Crassulacean acid metabolism), light (M00169)

[Related pathways]
Glycolysis / Gluconeogenesis; Citrate cycle (TCA cycle); Fatty acid biosynthesis; Alanine, aspartate and glutamate metabolism; Glycine, serine and threonine metabolism; Valine, leucine and isoleucine biosynthesis; Lysine biosynthesis; Glyoxylate and dicarboxylate metabolism; Propanoate metabolism; Butanoate metabolism; Nicotinate and nicotinamide metabolism
